metacyc:adenosylcobalamin salvage from cobinamide II in Escherichia coli K-12
Subsystem of Escherichia coli str. K-12 substr. MG1655 merged with RP_model_1_1 (brsynth/rptools), a genome-scale metabolic model of Escherichia coli K-12. It holds 3 reactions and 3 genes.
The model file names no subsystems; reactions are grouped by the subsystem or pathway that their identifiers have in BiGG, VMH, KEGG or MetaCyc, so a group may be only a fragment of its pathway.

1. R481280C8, EC 2.5.1.17
   H(+) + cob(I)inamide + ATP <=> triphosphate + Adenosyl cobinamide  (cytoplasm)
   Genes: BTUR_ECOLI
   MetaNetX MNXR96465

2. R5B05460D, EC 2.7.7.62
   H(+) + GTP + adenosylcob(III)inamide phosphate => diphosphate + adenosylcob(III)inamide-GDP  (cytoplasm)
   Genes: COBU_ECOLI
   Rhea 22712, 22713; KEGG R05222; MetaNetX MNXR95216

3. RBC409419, EC 2.4.2.21
   5,6-dimethylbenzimidazole + nicotinate beta-D-ribonucleotide => H(+) + alpha-ribazole 5'-phosphate + nicotinate  (cytoplasm)
   Genes: COBT_ECOLI
   Rhea 11196, 11197; MetaNetX MNXR101979

Genes: BTUR_ECOLI, COBU_ECOLI, COBT_ECOLI